AGORA2 Lactobacillus reuteri mlc3: Benzoate degradation
Organism: Lactobacillus reuteri mlc3
3 reactions and 5 genes.
Reactions are grouped by the subsystem they have in other AGORA2 strains.

- 2-Hydroxymuconate ⇌ 4-Oxalocrotonate in the cytoplasm. 4-oxalocrotonate tautomerase (EC 5.3.2.6), encoded by WP_003663508.1 or ECM_RS0106010.
- 4-Carboxy-2-hydroxymuconate semialdehyde + H2O ⇌ 4-Carboxy-2-oxo-4-pentenoate + Formate + H+ in the cytoplasm. 4-Carboxy-2-hydroxymuconate semialdehyde Hydrolase, encoded by ECM_RS0105495.
- 2-Carboxy-2,5-dihydro-5-oxofuran-2-acetate + H+ → 5-Oxo-4,5-dihydrofuran-2-acetate + CO2 in the cytoplasm. 4-carboxymuconolactone decarboxylase (EC 4.1.1.44), encoded by WP_019251407.1 or ECM_RS0101715.

Genes: WP_003663508.1, ECM_RS0106010, ECM_RS0105495, WP_019251407.1, ECM_RS0101715